Transport [c, m] in Saccharomyces cerevisiae S288C
Subsystem of The Consensus Genome-Scale Metabolic Model of Yeast (hongzhonglu/digital_cell_course), a genome-scale metabolic model of Saccharomyces cerevisiae S288C. It holds 104 reactions and 20 genes.

1. 3-hexaprenyl-4,5-dihydroxybenzoate transport (r_1100)
   3-hexaprenyl-4,5-dihydroxybenzoic acid [cytoplasm] <-> 3-hexaprenyl-4,5-dihydroxybenzoic acid [mitochondrion]
   Evidence: PMID 11583838

2. ADP/ATP transporter (r_1110)
   ADP [cytoplasm] + ATP [mitochondrion] <-> ADP [mitochondrion] + ATP [cytoplasm]
   Genes: PET9 or AAC3 or AAC1
   Evidence: PMID 22672422, 7003152, 14998997

3. coenzyme A transport (r_1129)
   CoA [cytoplasm] -> CoA [mitochondrion]
   Genes: LEU5
   Evidence: PMID 11158296

4. D-lactate transport (r_1137)
   (R)-lactate [cytoplasm] + H+ [cytoplasm] -> (R)-lactate [mitochondrion] + H+ [mitochondrion]
   Evidence: PMID 14871487

5. D-lactate/pyruvate antiport (r_1138)
   (R)-lactate [cytoplasm] + pyruvate [mitochondrion] <-> (R)-lactate [mitochondrion] + pyruvate [cytoplasm]
   Evidence: PMID 14871487

6. GTP/GDP translocase (r_1175)
   GDP [mitochondrion] + GTP [cytoplasm] + H+ [cytoplasm] -> GDP [cytoplasm] + GTP [mitochondrion] + H+ [mitochondrion]
   Genes: GGC1
   Evidence: PMID 14998997

7. iron (II) transport (r_1179)
   iron(2+) [cytoplasm] -> iron(2+) [mitochondrion]
   Genes: MRS3 or MRS4
   Evidence: PMID 9660806

8. isopentenyl diphosphate transport (r_1182)
   isopentenyl diphosphate [cytoplasm] <-> isopentenyl diphosphate [mitochondrion]
   Evidence: PMID 11583838

9. L-glutamate transport (r_1194)
   L-glutamate [cytoplasm] -> L-glutamate [mitochondrion]
   Genes: AGC1
   Evidence: PMID 14622413

10. malate transport (r_1226)
   (S)-malate [cytoplasm] + phosphate [mitochondrion] -> (S)-malate [mitochondrion] + phosphate [cytoplasm]
   Genes: DIC1

11. ornithine transport (r_1237)
   H+ [cytoplasm] + ornithine [mitochondrion] -> H+ [mitochondrion] + ornithine [cytoplasm]
   Genes: ORT1
   Evidence: PMID 10428783

12. pentaprenyl diphosphate transport (r_1242)
   pentaprenyl diphosphate [cytoplasm] <-> pentaprenyl diphosphate [mitochondrion]
   Evidence: PMID 11583838

13. succinate transport (r_1264)
   phosphate [mitochondrion] + succinate [cytoplasm] -> phosphate [cytoplasm] + succinate [mitochondrion]
   Genes: DIC1

14. succinate-fumarate transport (r_1265)
   fumarate [mitochondrion] + succinate [cytoplasm] -> fumarate [cytoplasm] + succinate [mitochondrion]
   Genes: SFC1
   Evidence: PMID 9395087

15. 2-dehydro-3-deoxy-D-arabino-heptonate7-phohsphate transport (r_1567)
   7-phospho-2-dehydro-3-deoxy-D-arabino-heptonic acid [cytoplasm] <-> 7-phospho-2-dehydro-3-deoxy-D-arabino-heptonic acid [mitochondrion]

16. 2-dehydropantoate transport (r_1568)
   2-dehydropantoate [cytoplasm] <-> 2-dehydropantoate [mitochondrion]

17. 2-isopropylmalate transport (r_1574)
   2-isopropylmalate [cytoplasm] <-> 2-isopropylmalate [mitochondrion]
   Genes: OAC1

18. 2-methyl-1-butanol transport (r_1576)
   2-methylbutanol [cytoplasm] <-> 2-methylbutanol [mitochondrion]

19. 2-methylbutanal transport (r_1579)
   2-methylbutanal [cytoplasm] <-> 2-methylbutanal [mitochondrion]

20. 2-methylpropanal transport (r_1583)
   isobutyraldehyde [cytoplasm] <-> isobutyraldehyde [mitochondrion]

21. 2-oxobutanoate transporter (r_1585)
   2-oxobutanoate [cytoplasm] <-> 2-oxobutanoate [mitochondrion]
   Genes: AQR1 or JEN1

22. 2-phenylethanol transport (r_1591)
   2-phenylethanol [mitochondrion] <-> 2-phenylethanol [cytoplasm]

23. 3-carboxy-4-methyl-2-oxopentanoate transport (r_1595)
   (2S)-2-isopropyl-3-oxosuccinate [cytoplasm] <-> (2S)-2-isopropyl-3-oxosuccinate [mitochondrion]

24. 3-methyl-2-oxopentanoate transport (r_1596)
   (S)-3-methyl-2-oxopentanoate [cytoplasm] <-> (S)-3-methyl-2-oxopentanoate [mitochondrion]

25. 3-methylbutanal transport (r_1600)
   3-methylbutanal [cytoplasm] <-> 3-methylbutanal [mitochondrion]
   Note: MetaNetX ID curated (PR #220)

26. 3-octaprenyl-4-hydroxybenzoate transport (r_1601)
   3-hexaprenyl-4-hydroxybenzoic acid [cytoplasm] <-> 3-hexaprenyl-4-hydroxybenzoic acid [mitochondrion]

27. 4-aminobenzoate transport (r_1606)
   4-aminobenzoate [cytoplasm] <-> 4-aminobenzoate [mitochondrion]

28. 4-aminobutanal transport (r_1607)
   4-aminobutanal [cytoplasm] <-> 4-aminobutanal [mitochondrion]

29. 4-aminobutyrate transport (r_1608)
   gamma-aminobutyrate [cytoplasm] <-> gamma-aminobutyrate [mitochondrion]

30. 4-hydroxy-2-oxoglutarate transport (r_1609)
   4-hydroxy-2-oxoglutarate [cytoplasm] <-> 4-hydroxy-2-oxoglutarate [mitochondrion]

31. 4-hydroxybenzoate transport (r_1611)
   4-hydroxybenzoate [cytoplasm] <-> 4-hydroxybenzoate [mitochondrion]

32. 5-aminolevulinate transport (r_1622)
   5-aminolevulinate [cytoplasm] <-> 5-aminolevulinate [mitochondrion]

33. acetaldehyde transport (r_1632)
   acetaldehyde [mitochondrion] <-> acetaldehyde [cytoplasm]

34. adenine transport (r_1640)
   adenine [cytoplasm] <-> adenine [mitochondrion]

35. asparagine transport (r_1658)
   L-asparagine [cytoplasm] -> L-asparagine [mitochondrion]
   Genes: GNP1

36. CO2 transport (r_1696)
   CO2 [cytoplasm] <-> CO2 [mitochondrion]

37. D-erythrose 4-phosphate transport (r_1708)
   D-erythrose 4-phosphate [cytoplasm] <-> D-erythrose 4-phosphate [mitochondrion]

38. dhnpt transport (r_1738)
   7,8-dihydroneopterin [cytoplasm] <-> 7,8-dihydroneopterin [mitochondrion]

39. dihydrofolate transport (r_1743)
   dihydrofolic acid [cytoplasm] <-> dihydrofolic acid [mitochondrion]

40. dihydropteroate transport (r_1745)
   7,8-dihydropteroate [cytoplasm] <-> 7,8-dihydropteroate [mitochondrion]
   Note: MetaNetX ID curated (PR #220)

41. dihydroxyacetone phosphate transport (r_1746)
   dihydroxyacetone phosphate [mitochondrion] <-> dihydroxyacetone phosphate [cytoplasm]
   Evidence: PMID 22672422

42. ethanol transport, mitochondrial (r_1763)
   ethanol [cytoplasm] <-> ethanol [mitochondrion]

43. farnesyl diphosphate transport (r_1766)
   farnesyl diphosphate [cytoplasm] <-> farnesyl diphosphate [mitochondrion]

44. formate transport (r_1794)
   formate [mitochondrion] -> formate [cytoplasm]

45. glycerol-3-phosphate shuttle (r_1809)
   glycerol 3-phosphate [cytoplasm] <-> glycerol 3-phosphate [mitochondrion]
   Evidence: PMID 22672422

46. glycine transport (r_1811)
   L-glycine [cytoplasm] <-> L-glycine [mitochondrion]
   Genes: YMC1

47. glycoaldehyde transport (r_1812)
   glycolaldehyde [cytoplasm] <-> glycolaldehyde [mitochondrion]

48. guanine transport (r_1819)
   guanine [cytoplasm] <-> guanine [mitochondrion]

49. guanosine transport (r_1822)
   guanosine [cytoplasm] -> guanosine [mitochondrion]

50. hydroxymethylglutaryl-CoA transport (r_1840)
   3-hydroxy-3-methylglutaryl-CoA [cytoplasm] <-> 3-hydroxy-3-methylglutaryl-CoA [mitochondrion]

51. indole-3-acetaldehyde transport (r_1844)
   indol-3-ylacetaldehyde [cytoplasm] <-> indol-3-ylacetaldehyde [mitochondrion]

52. indole-3-acetate transport (r_1846)
   indole-3-acetate [cytoplasm] <-> indole-3-acetate [mitochondrion]

53. isoamyl alcohol transport (r_1864)
   isoamylol [cytoplasm] <-> isoamylol [mitochondrion]

54. isobutyl alcohol transport (r_1869)
   isobutanol [cytoplasm] <-> isobutanol [mitochondrion]

55. L-alanine transport (r_1874)
   L-alanine [mitochondrion] -> L-alanine [cytoplasm]

56. L-erythro-4-hydroxyglutamate transport (r_1884)
   erythro-4-hydroxy-L-glutamic acid [cytoplasm] <-> erythro-4-hydroxy-L-glutamic acid [mitochondrion]

57. L-isoleucine transport (r_1898)
   L-isoleucine [mitochondrion] -> L-isoleucine [cytoplasm]

58. L-proline transport (r_1905)
   L-proline [cytoplasm] <-> L-proline [mitochondrion]

59. methionine transport (r_1935)
   L-methionine [mitochondrion] -> L-methionine [cytoplasm]
   Genes: GNP1

60. NH3 transport (r_1965)
   ammonium [cytoplasm] <-> ammonium [mitochondrion]

61. O2 transport (r_1978)
   oxygen [cytoplasm] <-> oxygen [mitochondrion]

62. panthetheine 4'-phosphate transport (r_1996)
   pantetheine 4'-phosphate [cytoplasm] <-> pantetheine 4'-phosphate [mitochondrion]

63. phenylacetaldehyde transport (r_2003)
   phenylacetaldehyde [cytoplasm] <-> phenylacetaldehyde [mitochondrion]

64. phenylalanine transport (r_2004)
   L-phenylalanine [cytoplasm] -> L-phenylalanine [mitochondrion]

65. protoporphyrinogen IX transport (r_2022)
   protoporphyrinogen [cytoplasm] <-> protoporphyrinogen [mitochondrion]

66. PRPP transport (r_2023)
   PRPP [cytoplasm] <-> PRPP [mitochondrion]

67. pyrophosphate transport (r_2032)
   diphosphate [cytoplasm] <-> diphosphate [mitochondrion]

68. quinolinate transport (r_2036)
   quinolinate [cytoplasm] <-> quinolinate [mitochondrion]

69. riboflavin transport (r_2039)
   riboflavin [cytoplasm] -> riboflavin [mitochondrion]

70. S-adenosyl-L-homocysteine transport (r_2042)
   S-adenosyl-L-homocysteine [cytoplasm] <-> S-adenosyl-L-homocysteine [mitochondrion]

71. serine transport (r_2045)
   L-serine [cytoplasm] <-> L-serine [mitochondrion]
   Genes: GNP1

72. threonine transport (r_2072)
   L-threonine [cytoplasm] -> L-threonine [mitochondrion]
   Genes: GNP1

73. tryptophan transport (r_2082)
   L-tryptophan [cytoplasm] -> L-tryptophan [mitochondrion]

74. tryptophol transport (r_2085)
   tryptophol [cytoplasm] <-> tryptophol [mitochondrion]

75. tyrosine transport (r_2086)
   L-tyrosine [cytoplasm] -> L-tyrosine [mitochondrion]

76. valine transport (r_2093)
   L-valine [cytoplasm] <-> L-valine [mitochondrion]

77. water diffusion (r_2096)
   H2O [cytoplasm] <-> H2O [mitochondrion]

78. proton leak (r_2129)
   H+ [cytoplasm] -> H+ [mitochondrion]
   Evidence: PMID 22672422

79. heme a transport (r_4040)
   heme a [mitochondrion] <-> heme a [cytoplasm]

80. N-acetyl-L-glutamate transport (r_4476)
   N-acetyl-L-glutamate [cytoplasm] <-> N-acetyl-L-glutamate [mitochondrion]
   Note: added after the Biolog update (PR #149); N-acetyl-L-glutamate_N Source

81. nicotinate transport (r_4605)
   H+ [cytoplasm] + nicotinate [cytoplasm] <-> H+ [mitochondrion] + nicotinate [mitochondrion]
   Note: added after Gapfilling (PR #185); seed:rxn12806; unknown transporter

82. propionyl-CoA transport (r_4608)
   ATP [cytoplasm] + H2O [cytoplasm] + propionyl-CoA [cytoplasm] -> ADP [mitochondrion] + H+ [mitochondrion] + phosphate [mitochondrion] + propionyl-CoA [mitochondrion]
   Note: added after Gapfilling (PR #185); unknown transporter

83. oleate transport (r_4613)
   oleate [cytoplasm] <-> oleate [mitochondrion]
   Note: added after Gapfilling (PR #185); rhea:33655; unknown transporter

84. L-glutamine transport (r_4615)
   L-glutamine [cytoplasm] <-> L-glutamine [mitochondrion]
   Note: added after Gapfilling (PR #185); seed:rxn08625; unknown transporter

85. O-acetyl-L-serine transport (r_4621)
   O-acetyl-L-serine [cytoplasm] <-> O-acetyl-L-serine [mitochondrion]
   Note: added after Gapfilling (PR #185); rhea:29659;unknown transporter

86. hydrogen sulfide transport (r_4622)
   hydrogen sulfide [cytoplasm] <-> hydrogen sulfide [mitochondrion]
   Note: added after Gapfilling (PR #185); seed:rxn08689; unknown transporter

87. L-cysteinylglycine transport (r_4623)
   H+ [cytoplasm] + L-cysteinylglycine [cytoplasm] <-> H+ [mitochondrion] + L-cysteinylglycine [mitochondrion]
   Note: added after Gapfilling (PR #185); seed:rxn05529; unknown transporter

88. thiosulfate transport (r_4625)
   thiosulfate [cytoplasm] <-> thiosulfate [mitochondrion]
   Note: added after Gapfilling (PR #185); rhea:32807; unknown transporter

89. sulphite transport (r_4626)
   sulphite [cytoplasm] <-> sulphite [mitochondrion]
   Note: added after Gapfilling (PR #185); seed:rxn09260; unknown transporter

90. ethyl hexanoate transport, mitochondrial (r_4634)
   ethyl hexanoate [mitochondrion] <-> ethyl hexanoate [cytoplasm]
   Note: added for FA ester pathways (PR #190)

91. ethyl octanoate transport, mitochondrial (r_4635)
   ethyl octanoate [mitochondrion] <-> ethyl octanoate [cytoplasm]
   Note: added for FA ester pathways (PR #190)

92. ethyl butanoate transport, mitochondrial (r_4636)
   ethyl butanoate [mitochondrion] <-> ethyl butanoate [cytoplasm]
   Note: added for FA ester pathways (PR #190)

93. hexyl acetate transport, mitochondrial (r_4637)
   hexyl acetate [mitochondrion] -> hexyl acetate [cytoplasm]
   Note: added for FA ester pathways (PR #190)

94. ethyl decanoate transport, mitochondrial (r_4638)
   ethyl decanoate [mitochondrion] -> ethyl decanoate [cytoplasm]
   Note: added for FA ester pathways (PR #190)

95. ethyl acetate transport, mitochondrial (r_4650)
   ethyl acetate [mitochondrion] -> ethyl acetate [cytoplasm]
   Note: added for FA ester pathways (PR #190)

96. 1-propyl alcohol transport, mitochondrial (r_4655)
   propanol [mitochondrion] <-> propanol [cytoplasm]
   Note: added for FA ester pathways (PR #190)

97. methionol transport, mitochondrial (r_4664)
   methionol [mitochondrion] <-> methionol [cytoplasm]
   Note: added for FA ester pathways (PR #190)

98. tyrosol transport, mitochondrial (r_4673)
   tyrosol [mitochondrion] <-> tyrosol [cytoplasm]
   Note: added for FA ester pathways (PR #190)

99. ethyl propionate transport, mitochondrial (r_4697)
   ethyl propionate [mitochondrion] <-> ethyl propionate [cytoplasm]
   Note: added for FA ester pathways (PR #190)

100. polyphosphate transport, c-m (r_4745)
   H+ [cytoplasm] + polyphosphate [cytoplasm] <-> H+ [mitochondrion] + polyphosphate [mitochondrion]
   Note: Volatile esters and polyphosphate curation (PR #337)

101. 2-oxoadipate and 2-oxoglutarate transport (r_1099)
   2-oxoadipic acid [mitochondrion] + 2-oxoglutarate [cytoplasm] <-> 2-oxoadipic acid [cytoplasm] + 2-oxoglutarate [mitochondrion]
   Genes: ODC2 or ODC1
   Evidence: PMID 16844075, 11013234

102. AKG transporter, mitochonrial (r_1112)
   2-oxoglutarate [cytoplasm] + citrate [mitochondrion] <-> 2-oxoglutarate [mitochondrion] + citrate [cytoplasm]
   Genes: YHM2
   Evidence: PMID 20371607

103. oxoglutarate/malate exchange (r_2132)
   (S)-malate [cytoplasm] + 2-oxoglutarate [mitochondrion] -> (S)-malate [mitochondrion] + 2-oxoglutarate [cytoplasm]
   Genes: ODC2 or ODC1
   Evidence: PMID 16844075

104. citrate transport (r_1127)
   citrate [cytoplasm] + phosphoenolpyruvate [mitochondrion] <-> citrate [mitochondrion] + phosphoenolpyruvate [cytoplasm]
   Genes: CTP1